AGORA2 Salmonella enterica subsp enterica serovar Muenchen str 2009K 0951: Pentose and glucuronate interconversions
Organism: Salmonella enterica subsp enterica serovar Muenchen str 2009K 0951
31 reactions and 55 genes.

1. 2-dehydro-3-deoxy-D-pentonate aldolase
   2-Dehydro-3-deoxy-L-pentonate <-> glycolaldehyde + Pyruvate  (cytosol)
   Genes: WP_001198739.1

2. 2-Dehydro-3-deoxy-D-fuconate glycolaldehyde
   2-Dehydro-3-deoxy-D-fuconate <-> (R)-lactaldehyde + Pyruvate  (cytosol)
   Genes: WP_001198739.1

3. lacaldehyde reductase (R-propane-1,2-diol forming), EC 1.1.1.77
   H+ + (R)-lactaldehyde + NADH <-> (R)-propane-1,2-diol + NAD+  (cytosol)
   Genes: L097_RS05135 or WP_000013563.1 or WP_021294277.1
   MetaNetX MNXR30684

4. Lacaldehyde reductase (R-propane-1,2-diol forming), NADPH, EC 1.1.1.21
   H+ + (R)-lactaldehyde + NADPH <-> (R)-propane-1,2-diol + NADP+  (cytosol)
   Genes: L097_RS21400
   MetaNetX MNXR15079

5. arabinose-5-phosphate isomerase, EC 5.3.1.13
   D-ribulose 5-phosphate(2-) <-> D-Arabinose 5-phosphate  (cytosol)
   Genes: L097_RS16335 or (L097_RS05370 or L097_RS26710)
   MetaNetX MNXR300

6. ATP:D-arabinose 5-phosphotransferase
   D-Arabinose + ATP <-> ADP + D-Arabinose 5-phosphate + H+  (cytosol)
   Genes: L097_RS15020
   MetaNetX MNXR8073

7. altronate hydrolase, EC 4.2.1.7
   D-Altronate -> 2-Dehydro-3-deoxy-D-gluconate + H2O  (cytosol)
   Genes: L097_RS21965
   MetaNetX MNXR686

8. 2-dehydro-3-deoxygluconokinase, EC 2.7.1.178, 2.7.1.45
   2-Dehydro-3-deoxy-D-gluconate + ATP -> 2-Dehydro-3-deoxy-D-gluconate 6-phosphate + ADP + H+  (cytosol)
   Genes: L097_RS07030

9. 2-deoxy-D-gluconate 3-dehydrogenase
   2-Dehydro-3-deoxy-D-gluconate + NAD+ <-> 2,5-Diketo-3-deoxy-D-gluconate + H+ + NADH  (cytosol)
   Genes: WP_000602490.1 or L097_RS05365

10. L-arabinose isomerase, EC 5.3.1.4
   L-arabinose <-> L-Ribulose  (cytosol)
   Genes: (WP_000151693.1 or L097_RS17125) or (L097_RS21240 or WP_001170618.1 or L097_RS01200 or L097_RS25120 or L097_RS21125)
   MetaNetX MNXR5440

11. 2-deoxy-D-gluconate 3-dehydrogenase
   2-Deoxy-D-gluconate + NAD+ <-> 3-Dehydro-2-deoxy-D-gluconate + H+ + NADH  (cytosol)
   Genes: L097_RS05365 or WP_000602490.1

12. D ribose aldose ketose isomerase
   D-ribose <-> D-ribulose  (cytosol)
   Genes: L097_RS13530
   MetaNetX MNXR71594

13. L-Galactono-1,4-lactone:oxygen 3-oxidoreductase
   L-Galactono-1,4-lactone + O2 <-> L-ascorbate + Hydrogen peroxide + H+  (cytosol)
   Genes: WP_020437566.1

14. D-Gluconate:NAD+ 5-oxidoreductase
   D-gluconate + NAD+ <-> 5-Dehydro-D-gluconate + H+ + NADH  (cytosol)
   Genes: WP_000998688.1

15. D-Galactono-1,4-lactone hydroxyacylhydrolase
   gamma-D-Galactonolactone + H2O <-> D-Galactonate + H+  (cytosol)
   Genes: WP_000560523.1

16. ATP:D-galacturonate 1-phosphotransferase
   ATP + D-Galacturonate <-> ADP + D-Galacturonate 1-phosphate  (cytosol)
   Genes: WP_000132082.1

17. glucuronate isomerase (D-glucuronate), EC 5.3.1.12
   D-glucuronate <-> D-Fructuronate  (cytosol)
   Genes: WP_000190182.1 or L097_RS03155
   MetaNetX MNXR2849

18. Mannonate oxidoreductase, EC 1.1.1.57
   D-Mannonate + NAD+ <-> D-Fructuronate + H+ + NADH  (cytosol)
   Genes: (WP_001181258.1 or L097_RS25325 or L097_RS05690 or L097_RS03160) or (WP_000437127.1 or WP_000379526.1)
   MetaNetX MNXR3421

19. glucuronate isomerase (D-galacturonate), EC 5.3.1.12
   D-Galacturonate <-> D-Tagaturonate  (cytosol)
   Genes: WP_000190182.1 or L097_RS03155
   MetaNetX MNXR84894

20. 3-keto-L-gulonate 6-phosphate decarboxylase, EC 4.1.1.85
   3-keto-L-gulonate-6-phosphate + H+ -> CO2 + L-Xylulose 5-phosphate  (cytosol)
   Genes: L097_RS03695
   MetaNetX MNXR3177

21. L-ribulose-5-phosphate 3-epimerase, EC 5.1.3.22, 5.-.-.-
   L-Ribulose 5-phosphate <-> L-Xylulose 5-phosphate  (cytosol)
   Genes: 1328333.3.1329_38.peg or 1328333.3.231_38.peg or 1328333.3.763_37.peg
   MetaNetX MNXR5347

22. D-mannonate hydrolyase, EC 4.2.1.8
   D-Mannonate -> 2-Dehydro-3-deoxy-D-gluconate + H2O  (cytosol)
   Genes: L097_RS03165 or WP_000815487.1
   MetaNetX MNXR3617

23. ATP:D-ribulose-5-phosphate 1-phosphotransferase, EC 2.7.1.19
   ATP + D-ribulose 5-phosphate(2-) <-> ADP + H+ + D-Ribulose 1,5-bisphosphate  (cytosol)
   Genes: WP_001274690.1 or L097_RS11600
   MetaNetX MNXR8268

24. L-ribulose-phosphate 4-epimerase, EC 5.1.3.4
   L-Ribulose 5-phosphate <-> D-xylulose 5-phosphate(2-)  (cytosol)
   Genes: L097_RS17120 or WP_021294284.1 or WP_000888684.1
   MetaNetX MNXR4588

25. Rhamnulokinase, EC 2.7.1.5
   ATP + L-xylulose <-> ADP + H+ + L-Xylulose 1-phosphate  (cytosol)
   Genes: WP_023197765.1 or L097_RS01530
   MetaNetX MNXR73818

26. UDP galactose:undecaprenyl-phosphate galactose phosphotransferase
   Undecaprenyl phosphate + UDP-D-galactose(2-) <-> alpha-D-Galactosyl-diphosphoundecaprenol + UMP  (cytosol)
   Genes: L097_RS21250

27. UDP-glucose 4,6-hydro-lyase (UDP-4-dehydro-6-deoxy-D-glucose-forming)
   UDPglucose <-> H2O + UDP-4-dehydro-6-deoxy-D-glucose  (cytosol)
   Genes: L097_RS03165 or WP_000815487.1

28. UDPglucoseNAD+ oxidoreductase, EC 1.1.1.22
   H2O + 2 NAD+ + UDPglucose <-> 3 H+ + 2 NADH + UDP-D-glucuronate  (cytosol)
   Genes: L097_RS21260 or WP_021294061.1
   MetaNetX MNXR70030

29. xylose isomerase, EC 5.3.1.5
   aldehydo-D-xylose <-> D-xylulose  (cytosol)
   Genes: (L097_RS07275 or WP_001149561.1 or WP_000765975.1) or (L097_RS04540 or WP_000790028.1)
   MetaNetX MNXR93714

30. 3-Dehydro-L-gulonate:NAD+ 2-oxidoreductase, EC 1.1.1.130
   3-dehydro-L-gulonate + NADP+ <-> (4R,5S)-4,5,6-trihydroxy-2,3-dioxohexanoate + H+ + NADPH  (cytosol)
   Genes: L097_RS07315 or L097_RS07315
   MetaNetX MNXR5409

31. 2,3 dioxo-L-gulonate reductase, EC 1.1.1.-
   (4R,5S)-4,5,6-trihydroxy-2,3-dioxohexanoate + H+ + NADH -> 3-dehydro-L-gulonate + NAD+  (cytosol)
   Genes: L097_RS07315 or L097_RS07315
   MetaNetX MNXR1722

Genes: WP_001198739.1, L097_RS07315, L097_RS16335, L097_RS05370, L097_RS26710, L097_RS21965, L097_RS15020, WP_000151693.1, L097_RS17125, L097_RS21240, WP_001170618.1, L097_RS01200, L097_RS25120, L097_RS21125, L097_RS07030, WP_000602490.1, L097_RS05365, L097_RS13530, WP_020437566.1, WP_000998688.1, WP_000560523.1, WP_000132082.1, WP_000190182.1, L097_RS03155, L097_RS03695, L097_RS05135, WP_000013563.1, WP_021294277.1, L097_RS21400, WP_001181258.1, L097_RS25325, L097_RS05690, L097_RS03160, WP_000437127.1, WP_000379526.1, L097_RS03165, WP_000815487.1, WP_001274690.1, L097_RS11600, 1328333.3.1329_38.peg, 1328333.3.231_38.peg, 1328333.3.763_37.peg, L097_RS17120, WP_021294284.1, WP_000888684.1, WP_023197765.1, L097_RS01530, L097_RS21250, L097_RS21260, WP_021294061.1, L097_RS07275, WP_001149561.1, WP_000765975.1, L097_RS04540, WP_000790028.1